Growth in Saccharomyces cerevisiae S288C
Subsystem of The Consensus Genome-Scale Metabolic Model of Yeast (vttresearch/Comp2GPR), a genome-scale metabolic model of Saccharomyces cerevisiae S288C. It holds 9 reactions.

- lipid backbone + lipid chain → lipid in the cytoplasm. lipid pseudoreaction - merge, no gene assigned. PMID 18687109. pseudo-reaction part of the SLIMEr formalism (PR #112); units in mg/gDWh
- 55.3 ATP + 55.3 H2O + lipid + protein + carbohydrate + RNA + DNA + cofactor + ion → 55.3 ADP + biomass + 55.3 H+ + 55.3 phosphate in the cytoplasm. biomass pseudoreaction, no gene assigned.
- ATP + H2O → ADP + H+ + phosphate in the cytoplasm. non-growth associated maintenance reaction, no gene assigned.
- 0.527012 Ala-tRNA(Ala) + 0.184592 Arg-tRNA(Arg) + 0.11682 Asn-tRNA(Asn) + 0.341731 Asp-tRNA(Asp) + 0.00758126 Cys-tRNA(Cys) + 0.12107 Gln-tRNA(Gln) + 0.34667 Glu-tRNA(Glu) + 0.333575 Gly-tRNA(Gly) + 0.0761572 His-tRNA(His) + 0.22135 Ile-tRNA(Ile) + 0.340467 Leu-tRNA(Leu) + 0.328751 Lys-tRNA(Lys) + 0.0582379 Met-tRNA(Met) + 0.153808 Phe-tRNA(Phe) + 0.189187 Pro-tRNA(Pro) + 0.212964 Ser-tRNA(Ser) + 0.219857 Thr-tRNA(Thr) + 0.0326224 Trp-tRNA(Trp) + 0.117165 Tyr-tRNA(Tyr) + 0.30394 Val-tRNA(Val) → 0.527012 tRNA(Ala) + 0.184592 tRNA(Arg) + 0.11682 tRNA(Asn) + 0.341731 tRNA(Asp) + 0.00758126 tRNA(Cys) + 0.12107 tRNA(Gln) + 0.34667 tRNA(Glu) + 0.333575 tRNA(Gly) + 0.0761572 tRNA(His) + 0.22135 tRNA(Ile) + 0.340467 tRNA(Leu) + 0.328751 tRNA(Lys) + 0.0582379 tRNA(Met) + 0.153808 tRNA(Phe) + 0.189187 tRNA(Pro) + 0.212964 tRNA(Ser) + 0.219857 tRNA(Thr) + 0.0326224 tRNA(Trp) + 0.117165 tRNA(Tyr) + 0.30394 tRNA(Val) + protein in the cytoplasm. protein pseudoreaction, no gene assigned.
- 0.73914 (1->3)-beta-D-glucan [cell envelope] + 0.24696 (1->6)-beta-D-glucan [cell envelope] + 0.02361 chitin [cytoplasm] + 0.35689 glycogen [cytoplasm] + 0.70204 mannan [cytoplasm] + 0.13655 trehalose [cytoplasm] → carbohydrate [cytoplasm]. carbohydrate pseudoreaction, no gene assigned.
- 0.0445348 AMP + 0.0432762 CMP + 0.0445348 GMP + 0.0579921 UMP → RNA in the cytoplasm. RNA pseudoreaction, no gene assigned.
- 0.0036 dAMP + 0.0024 dCMP + 0.0024 dGMP + 0.0036 dTMP → DNA in the cytoplasm. DNA pseudoreaction, no gene assigned.
- 0.00019 coenzyme A + 1e-05 FAD + 1e-06 glutathione + 0.00265 NAD + 0.00015 NADH + 0.00057 NADP(+) + 0.0027 NADPH + 0.00099 riboflavin + 1.2e-06 TDP + 6.34e-05 THF + 1e-06 heme a → cofactor in the cytoplasm. cofactor pseudoreaction, no gene assigned. added for BiomassUpdate (PR #174)
- 3.04e-05 iron(2+) + 0.00363 potassium + 0.00397 sodium + 0.02 sulphate + 0.00129 chloride + 0.00273 Mn(2+) + 0.000748 Zn(2+) + 0.000217 Ca(2+) + 0.00124254 Mg(2+) + 0.000659 Cu2(+) → ion in the cytoplasm. ion pseudoreaction, no gene assigned. added for BiomassUpdate (PR #174)